Terpenoid backbone biosynthesis in an organism or community that the file does not name
Subsystem of SRR9205534.asm1 (Gibbons-Lab/2021_microbiome_course_data), a genome-scale metabolic model of an organism or community that the file does not name. It holds 4 reactions and 3 genes.
The model file names no subsystems; reactions are grouped by the subsystem or pathway that their identifiers have in BiGG, VMH, KEGG or MetaCyc, so a group may be only a fragment of its pathway.

reaction | equation | compartment | EC | gene rule | PMID
GGTT: Geranylgeranyltranstransferase | Geranylgeranyl diphosphate + Isopentenyl diphosphate → All trans Pentaprenyl diphosphate + Diphosphate | cytosol | 2.5.1.81 | k141_44_117 or k141_60_159 | -
PPTT: Trans pentaprenyltranstransferase | Isopentenyl diphosphate + All trans Pentaprenyl diphosphate → All trans Hexaprenyl diphosphate + Diphosphate | cytosol | 2.5.1.- | k141_60_159 | -
MECDPDH4E | 2-C-methyl-D-erythritol 2,4-cyclodiphosphate + Reduced ferredoxin + H+ ⇌ Oxidized ferredoxin + 1-hydroxy-2-methyl-2-(E)-butenyl 4-diphosphate + H2O | cytosol | - | k141_44_126 | -
MECDPDH_syn: 2C-methyl-D-erythritol 2,4 cyclodiphosphate dehydratase | 2-C-methyl-D-erythritol 2,4-cyclodiphosphate + NADPH → 1-hydroxy-2-methyl-2-(E)-butenyl 4-diphosphate + H2O + NADP+ | cytosol | - | k141_44_126 | -